Reactions with no subsystem in Clostridium butyricum (part 2 of 2)
Subsystem of KBase model GCF_001456065.2, a genome-scale metabolic model of Clostridium butyricum. It holds 234 reactions and 203 genes.

116. 8-methyl-decanoyl-ACP:malonyl-[acyl-carrier-protein] C-acyltransferase (decarboxylating) (rxn05371_c0), EC 2.3.1.0
   Malonyl-acyl-carrierprotein- + 8-methyl-decanoyl-ACP → CO2 + ACP + 10-methyl-3-oxo-dodecanoyl-ACP  (cytosol)
   Genes: ATN24_RS07060 and ATN24_RS07035

117. 10-methyl-3-oxo-dodecanoyl-ACP:NADP+ oxidoreductase (rxn05372_c0), EC 1.1.1.0
   NADPH + H+ + 10-methyl-3-oxo-dodecanoyl-ACP ⇌ NADP + 10-methyl-3-hydroxy-dodecanoyl-ACP  (cytosol)
   Genes: ATN24_RS08040 and ATN24_RS07055 and ATN24_RS09635

118. 10-methyl-3-hydroxy-dodecanoyl-ACP hydro-lyase (rxn05373_c0), EC 4.2.1.0
   10-methyl-3-hydroxy-dodecanoyl-ACP → H2O + 10-methyl-trans-dodec-2-enoyl-ACP  (cytosol)

119. 10-methyl-trans-dodec-2-enoyl-ACP:NAD+ oxidoreductase (A-specific) (rxn05436_c0), EC 1.3.1.0
   NADH + H+ + 10-methyl-trans-dodec-2-enoyl-ACP → NAD + 10-methyl-dodecanoyl-ACP  (cytosol)

120. 10-methyl-dodecanoyl-ACP:malonyl-[acyl-carrier-protein] C-acyltransferase (decarboxylating) (rxn05375_c0), EC 2.3.1.0
   Malonyl-acyl-carrierprotein- + 10-methyl-dodecanoyl-ACP → CO2 + ACP + 12-methyl-3-oxo-tetra-decanoyl-ACP  (cytosol)
   Genes: ATN24_RS07060 and ATN24_RS07035

121. 12-methyl-3-oxo-tetra-decanoyl-ACP:NADP+ oxidoreductase (rxn05376_c0), EC 1.1.1.0
   NADPH + H+ + 12-methyl-3-oxo-tetra-decanoyl-ACP ⇌ NADP + 12-methyl-3-hydroxy-tetra-decanoyl-ACP  (cytosol)
   Genes: ATN24_RS08040 and ATN24_RS07055 and ATN24_RS09635

122. 12-methyl-3-hydroxy-tetra-decanoyl-ACP hydro-lyase (rxn05377_c0), EC 4.2.1.0
   12-methyl-3-hydroxy-tetra-decanoyl-ACP → H2O + 12-methyl-trans-tetra-dec-2-enoyl-ACP  (cytosol)

123. 12-methyl-trans-tetra-dec-2-enoyl-ACP:NAD+ oxidoreductase (A-specific) (rxn05437_c0), EC 1.3.1.0
   NADH + H+ + 12-methyl-trans-tetra-dec-2-enoyl-ACP → NAD + 12-methyl-tetra-decanoyl-ACP  (cytosol)

124. 12-methyl-tetra-decanoyl-ACP:malonyl-[acyl-carrier-protein] C-acyltransferase (decarboxylating) (rxn05379_c0), EC 2.3.1.0
   Malonyl-acyl-carrierprotein- + 12-methyl-tetra-decanoyl-ACP → CO2 + ACP + 14-methyl-3-oxo-hexa-decanoyl-ACP  (cytosol)
   Genes: ATN24_RS07060 and ATN24_RS07035

125. 14-methyl-3-oxo-hexa-decanoyl-ACP:NADP+ oxidoreductase (rxn05380_c0), EC 1.1.1.0
   NADPH + H+ + 14-methyl-3-oxo-hexa-decanoyl-ACP ⇌ NADP + 14-methyl-3-hydroxy-hexa-decanoyl-ACP  (cytosol)
   Genes: ATN24_RS08040 and ATN24_RS07055 and ATN24_RS09635

126. 14-methyl-3-hydroxy-hexa-decanoyl-ACP hydro-lyase (rxn05381_c0), EC 4.2.1.0
   14-methyl-3-hydroxy-hexa-decanoyl-ACP → H2O + 14-methyl-trans-hexa-dec-2-enoyl-ACP  (cytosol)

127. 14-methyl-trans-hexa-dec-2-enoyl-ACP:NAD+ oxidoreductase (A-specific) (rxn05438_c0), EC 1.3.1.0
   NADH + H+ + 14-methyl-trans-hexa-dec-2-enoyl-ACP → NAD + 14-methyl-hexa-decanoyl-ACP  (cytosol)

128. DNA replication (rxn13783_c0)
   → DNA replication  (cytosol)
   Genes: ATN24_RS00050 and ATN24_RS08180 and ATN24_RS02005 and ATN24_RS05345 and ATN24_RS19940 and ATN24_RS00605 and ATN24_RS01440 and ATN24_RS04770 and ATN24_RS01330 and ATN24_RS07355 and ATN24_RS17825 and ATN24_RS07495 and ATN24_RS01465 and ATN24_RS05175 and ATN24_RS00060 and ATN24_RS04775 and ATN24_RS00200 and ATN24_RS02225 and ATN24_RS03275 and ATN24_RS08660 and ATN24_RS03270 and ATN24_RS01460 and ATN24_RS07565 and ATN24_RS13270 and ATN24_RS08665 and ATN24_RS01435

129. aminopeptidase (rxn12637_c0), EC 3.4.13.18
   H2O + gly-asp-L ⇌ Glycine + L-Aspartate  (cytosol)
   Genes: (ATN24_RS02530 and ATN24_RS11535) or ATN24_RS01935 or ATN24_RS04090 or ATN24_RS02665

130. Gly-Phe aminopeptidase (rxn12846_c0), EC 3.4.11.2
   H2O + Gly-Phe ⇌ Glycine + L-Phenylalanine  (cytosol)
   Genes: (ATN24_RS02530 and ATN24_RS11535) or ATN24_RS01935 or ATN24_RS04090 or ATN24_RS02665

131. aminopeptidase (rxn12641_c0), EC 3.4.13.18
   H2O + L-alanylglycine ⇌ Glycine + L-Alanine  (cytosol)
   Genes: (ATN24_RS02530 and ATN24_RS11535) or ATN24_RS01935 or ATN24_RS04090 or ATN24_RS02665

132. Gly-Try aminopeptidase (rxn12847_c0), EC 3.4.11.2
   H2O + Gly-Tyr ⇌ Glycine + L-Tyrosine  (cytosol)
   Genes: (ATN24_RS02530 and ATN24_RS11535) or ATN24_RS01935 or ATN24_RS04090 or ATN24_RS02665

133. aminopeptidase (rxn12646_c0), EC 3.4.13.18
   H2O + Gly-Gln ⇌ Glycine + L-Glutamine  (cytosol)
   Genes: (ATN24_RS02530 and ATN24_RS11535) or ATN24_RS01935 or ATN24_RS04090 or ATN24_RS02665

134. Gly-Cys aminopeptidase (rxn12844_c0), EC 3.4.11.2
   H2O + Gly-Cys ⇌ Glycine + L-Cysteine  (cytosol)
   Genes: (ATN24_RS02530 and ATN24_RS11535) or ATN24_RS01935 or ATN24_RS04090 or ATN24_RS02665

135. methionyl aminopeptidase (rxn12634_c0)
   H2O + gly-glu-L ⇌ L-Glutamate + Glycine  (cytosol)
   Genes: (ATN24_RS02530 and ATN24_RS11535) or ATN24_RS01935 or ATN24_RS04090 or ATN24_RS02665

136. 10-Formyltetrahydrofolate:L-glutamate ligase (ADP-forming) (rxn01210_c0), EC 6.3.2.12, 6.3.2.17
   ATP + L-Glutamate + 10-Formyltetrahydrofolate → ADP + Phosphate + H+ + 10-Formyl-THF-L-glutamate  (cytosol)
   Genes: ATN24_RS08150

137. methionyl aminopeptidase (rxn12640_c0)
   H2O + ala-L-glu-L ⇌ L-Glutamate + L-Alanine  (cytosol)
   Genes: (ATN24_RS02530 and ATN24_RS11535) or ATN24_RS01935 or ATN24_RS04090 or ATN24_RS02665

138. 4-Hydroxy-L-glutamate:2-oxoglutarate aminotransferase (rxn02339_c0), EC 2.6.1.23
   2-Oxoglutarate + 4-Hydroxy-L-glutamate ⇌ L-Glutamate + 4-Hydroxy-2-oxoglutarate  (cytosol)
   Genes: ATN24_RS11115 and ATN24_RS05865 and ATN24_RS05675 and ATN24_RS20400 and ATN24_RS04810 and ATN24_RS07940 and ATN24_RS11180

139. methionyl aminopeptidase (rxn12644_c0)
   H2O + ala-L-Thr-L ⇌ L-Alanine + L-Threonine  (cytosol)
   Genes: (ATN24_RS02530 and ATN24_RS11535) or ATN24_RS01935 or ATN24_RS04090 or ATN24_RS02665

140. aminopeptidase (rxn12639_c0), EC 3.4.13.18
   H2O + Ala-Gln ⇌ L-Alanine + L-Glutamine  (cytosol)
   Genes: (ATN24_RS02530 and ATN24_RS11535) or ATN24_RS01935 or ATN24_RS04090 or ATN24_RS02665

141. aminopeptidase (rxn12633_c0), EC 3.4.13.18
   H2O + ala-L-asp-L ⇌ L-Alanine + L-Aspartate  (cytosol)
   Genes: (ATN24_RS02530 and ATN24_RS11535) or ATN24_RS01935 or ATN24_RS04090 or ATN24_RS02665

142. aminopeptidase (rxn12642_c0), EC 3.4.13.18
   H2O + Ala-His ⇌ L-Alanine + L-Histidine  (cytosol)
   Genes: (ATN24_RS02530 and ATN24_RS11535) or ATN24_RS01935 or ATN24_RS04090 or ATN24_RS02665

143. methionyl aminopeptidase (rxn12636_c0)
   H2O + H+ + met-L-ala-L ⇌ L-Alanine + L-Methionine  (cytosol)
   Genes: (ATN24_RS02530 and ATN24_RS11535) or ATN24_RS01935 or ATN24_RS04090 or ATN24_RS02665

144. aminopeptidase (rxn12635_c0), EC 3.4.13.18
   H2O + Gly-Met ⇌ Glycine + L-Methionine  (cytosol)
   Genes: (ATN24_RS02530 and ATN24_RS11535) or ATN24_RS01935 or ATN24_RS04090 or ATN24_RS02665

145. Gly-Leu aminopeptidase (rxn12845_c0), EC 3.4.11.2
   H2O + Gly-Leu ⇌ Glycine + L-Leucine  (cytosol)
   Genes: (ATN24_RS02530 and ATN24_RS11535) or ATN24_RS01935 or ATN24_RS04090 or ATN24_RS02665

146. methionyl aminopeptidase (rxn12645_c0)
   H2O + gly-asn-L ⇌ Glycine + L-Asparagine  (cytosol)
   Genes: (ATN24_RS02530 and ATN24_RS11535) or ATN24_RS01935 or ATN24_RS04090 or ATN24_RS02665

147. myristoyl-lipoteichoic acid synthesis (n=24), unlinked, D-alanine substituted (rxn10317_c0)
   24 ATP + 24 D-Alanine + Myristoyllipoteichoic acid (n=24), linked, unsubstituted → 24 PPi + 24 AMP + 50 H+ + Myristoyllipoteichoic acid (n=24), linked, D-alanine substituted  (cytosol)
   Genes: ATN24_RS04715

148. 4-methyl-pentanoyl-ACP:malonyl-[acyl-carrier-protein] C-acyltransferase (decarboxylating) (rxn05413_c0), EC 2.3.1.0
   Malonyl-acyl-carrierprotein- + 4-methyl-pentanoyl-ACP → CO2 + ACP + 6-methyl-3-oxo-heptanoyl-ACP  (cytosol)
   Genes: ATN24_RS07060 and ATN24_RS07035

149. 6-methyl-3-oxo-heptanoyl-ACP:NADP+ oxidoreductase (rxn05414_c0), EC 1.1.1.0
   NADPH + H+ + 6-methyl-3-oxo-heptanoyl-ACP ⇌ NADP + 6-methyl-3-hydroxy-heptanoyl-ACP  (cytosol)
   Genes: ATN24_RS08040 and ATN24_RS07055 and ATN24_RS09635

150. NAD kinase (dTTP) (rxn10060_c0), EC 2.7.1.23
   NAD + TTP ⇌ NADP + H+ + dTDP  (cytosol)
   Genes: ATN24_RS11985

151. palmitoyl-lipoteichoic acid synthesis (n=24), linked, N-acetylglucosamine substituted (rxn10307_c0), EC 2.7.8.-
   24 UDP-N-acetylglucosamine + Palmitoyllipoteichoic acid (n=24), linked, unsubstituted ⇌ 24 UDP + Palmitoyllipoteichoic acid (n=24), linked, N-acetyl-D-glucosamine  (cytosol)
   Genes: ATN24_RS13470

152. methionyl aminopeptidase (rxn12638_c0)
   H2O + gly-pro-L → Glycine + L-Proline  (cytosol)
   Genes: (ATN24_RS02530 and ATN24_RS11535) or ATN24_RS01935 or ATN24_RS04090 or ATN24_RS02665

153. (S)-2-methylbutanoyl-CoA:oxygen 2,3-oxidoreductase (rxn02268_c0), EC 1.3.99.2
   O2 + 2 2-Methylbutyryl-CoA → 2 H2O + 2 Tiglyl-CoA  (cytosol)
   Genes: ATN24_RS08900 and ATN24_RS03155

154. 6-methyl-heptanoyl-ACP:malonyl-[acyl-carrier-protein] C-acyltransferase (decarboxylating) (rxn05417_c0), EC 2.3.1.0
   Malonyl-acyl-carrierprotein- + 6-methyl-heptanoyl-ACP → CO2 + ACP + 8-methyl-3-oxo-nonanoyl-ACP  (cytosol)
   Genes: ATN24_RS07060 and ATN24_RS07035

155. 8-methyl-3-oxo-nonanoyl-ACP:NADP+ oxidoreductase (rxn05418_c0), EC 1.1.1.0
   NADPH + H+ + 8-methyl-3-oxo-nonanoyl-ACP ⇌ NADP + 8-methyl-3-hydroxy-nonanoyl-ACP  (cytosol)
   Genes: ATN24_RS08040 and ATN24_RS07055 and ATN24_RS09635

156. anteisopentadecanoyl-lipoteichoic acid synthesis (n=24), linked, N-acetylglucosamine substituted (rxn10314_c0), EC 2.7.8.-
   24 UDP-N-acetylglucosamine + Anteisopentadecanoyllipoteichoic acid (n=24), linked, unsubstituted ⇌ 24 UDP + Anteisopentadecanoyllipoteichoic acid (n=24), linked, N-acetyl-D-glucosamine  (cytosol)
   Genes: ATN24_RS13470

157. NCAIR synthetase and NCAIR mutase (rxn05229_c0)
   ATP + H2CO3 + AIR → ADP + Phosphate + H+ + 5'-Phosphoribosyl-4-carboxy-5-aminoimidazole  (cytosol)
   Genes: ATN24_RS06965

158. isopentadecanoyl-lipoteichoic acid synthesis (n=24), unlinked, D-alanine substituted (rxn10322_c0)
   24 ATP + 24 D-Alanine + Isopentadecanoyllipoteichoic acid (n=24), linked, unsubstituted → 24 PPi + 24 AMP + 48 H+ + Isopentadecanoyllipoteichoic acid (n=24), linked, D-alanine substituted  (cytosol)
   Genes: ATN24_RS04715

159. 4-amino-5-hydroxymethyl-2-methylpyrimidine synthetase (rxn09997_c0)
   H2O + AIR ⇌ 0.5 O2 + Phosphate + H+ + Glycolaldehyde + Toxopyrimidine  (cytosol)
   Genes: ATN24_RS14925

160. Acetyl-CoA:carbon-dioxide ligase (ADP-forming) (rxn06673_c0), EC 6.4.1.2
   Acetyl-CoA + Carboxybiotin-carboxyl-carrier protein → Malonyl-CoA + Holo-[carboxylase]  (cytosol)
   Genes: ATN24_RS07085 and ATN24_RS07080

161. guanylate kinase (GMP:dATP) (rxn09562_c0)
   H+ + dATP + GMP ⇌ GDP + dADP  (cytosol)
   Genes: ATN24_RS07340

162. Isomaltose 6-alpha-D-glucanohydrolase (rxn01259_c0), EC 3.2.1.10
   H2O + Brachiose → 2 D-Glucose  (cytosol)
   Genes: ATN24_RS11065

163. beta-glucosidase (methyl-alpha-D-glucoside) (rxn09978_c0), EC 3.2.1.21
   H2O + alpha-Methyl-D-glucoside ⇌ D-Glucose + Methanol  (cytosol)
   Genes: ATN24_RS15290 and ATN24_RS16035 and ATN24_RS01070 and ATN24_RS13545 and ATN24_RS20130

164. beta-glucosidase (rxn09979_c0), EC 3.2.1.21
   H2O + beta-Methylglucoside ⇌ D-Glucose + Methanol  (cytosol)
   Genes: ATN24_RS15290 and ATN24_RS16035 and ATN24_RS01070 and ATN24_RS13545 and ATN24_RS20130

165. RNA transcription (rxn13784_c0)
   → RNA transcription  (cytosol)
   Genes: ATN24_RS09500 and ATN24_RS02390 and ATN24_RS05350 and ATN24_RS01425 and ATN24_RS07485 and ATN24_RS02565 and ATN24_RS07635 and ATN24_RS07530 and ATN24_RS02385

166. aldehyde dehydrogenase (aminoacetaldehyde, NAD) (rxn05735_c0)
   H2O + NAD + Aminoacetaldehyde → NADH + Glycine + 2 H+  (cytosol)
   Genes: ATN24_RS12345

167. isotetradecanoyl-lipoteichoic acid synthesis (n=24), unlinked, D-alanine substituted (rxn10321_c0)
   24 ATP + 24 D-Alanine + Isotetradecanoyllipoteichoic acid (n=24), linked, unsubstituted → 24 PPi + 24 AMP + 48 H+ + Isotetradecanoyllipoteichoic acid (n=24), linked, D-alanine substituted  (cytosol)
   Genes: ATN24_RS04715

168. aminopeptidase (rxn12643_c0), EC 3.4.13.18
   H2O + Ala-Leu → L-Alanine + L-Leucine  (cytosol)
   Genes: (ATN24_RS02530 and ATN24_RS11535) or ATN24_RS01935 or ATN24_RS04090 or ATN24_RS02665

169. Protein biosynthesis (rxn13782_c0)
   → Protein biosynthesis  (cytosol)
   Genes: ATN24_RS02560 and ATN24_RS01310 and ATN24_RS02395 and ATN24_RS05570 and ATN24_RS12880 and ATN24_RS02600 and ATN24_RS08395 and ATN24_RS02490 and ATN24_RS07365 and ATN24_RS07405 and ATN24_RS09400 and ATN24_RS02515 and ATN24_RS02480 and ATN24_RS07575 and ATN24_RS08370 and ATN24_RS04200 and ATN24_RS11645 and ATN24_RS15560 and ATN24_RS02550 and ATN24_RS02435 and ATN24_RS01820 and ATN24_RS11655 and ATN24_RS02555 and ATN24_RS07675 and ATN24_RS01510 and ATN24_RS02125 and ATN24_RS02370 and ATN24_RS05180 and ATN24_RS01335 and ATN24_RS02460 and ATN24_RS03290 and ATN24_RS02595 and ATN24_RS02090 and ATN24_RS11640 and ATN24_RS02440 and ATN24_RS02495 and ATN24_RS18090 and ATN24_RS08400 and ATN24_RS02545 and ATN24_RS02315 and ATN24_RS06760 and ATN24_RS02455 and ATN24_RS01925 and ATN24_RS15645 and ATN24_RS03285 and ATN24_RS11650 and ATN24_RS02350 and ATN24_RS02400 and ATN24_RS02485 and ATN24_RS01325 and ATN24_RS02500 and ATN24_RS02450 and ATN24_RS08140 and ATN24_RS02470 and ATN24_RS02570 and ATN24_RS08365 and ATN24_RS07515 and ATN24_RS02375 and ATN24_RS05275 and ATN24_RS02420 and ATN24_RS12785 and ATN24_RS02430 and ATN24_RS02425 and ATN24_RS04190 and ATN24_RS02415 and ATN24_RS01430 and ATN24_RS07470 and ATN24_RS07145 and ATN24_RS02475 and ATN24_RS06780 and ATN24_RS02970 and ATN24_RS03295 and ATN24_RS02465 and ATN24_RS07535 and ATN24_RS02510 and ATN24_RS02445 and ATN24_RS01770 and ATN24_RS12885 and ATN24_RS03725 and ATN24_RS02380 and ATN24_RS02505

170. 12-methyl-tridecanoyl-ACP:malonyl-[acyl-carrier-protein] C-acyltransferase (decarboxylating) (rxn05429_c0), EC 2.3.1.0
   Malonyl-acyl-carrierprotein- + 12-methyl-tridecanoyl-ACP → CO2 + ACP + 14-methyl-3-oxo-pentadecanoyl-ACP  (cytosol)
   Genes: ATN24_RS07060 and ATN24_RS07035

171. 14-methyl-3-oxo-pentadecanoyl-ACP:NADP+ oxidoreductase (rxn05430_c0), EC 1.1.1.0
   NADPH + H+ + 14-methyl-3-oxo-pentadecanoyl-ACP ⇌ NADP + 14-methyl-3-hydroxy-pentadecanoyl-ACP  (cytosol)
   Genes: ATN24_RS08040 and ATN24_RS07055 and ATN24_RS09635

172. palmitoyl-lipoteichoic acid synthesis (n=24), unlinked, D-alanine substituted (rxn10316_c0)
   24 ATP + 24 D-Alanine + Palmitoyllipoteichoic acid (n=24), linked, unsubstituted → 24 PPi + 24 AMP + 48 H+ + Palmitoyllipoteichoic acid (n=24), linked, D-alanine substituted  (cytosol)
   Genes: ATN24_RS04715

173. isohexadecanoyl-lipoteichoic acid synthesis (n=24), unlinked, D-alanine substituted (rxn10324_c0)
   24 ATP + 24 D-Alanine + Isohexadecanoyllipoteichoic acid (n=24), linked, unsubstituted → 24 PPi + 24 AMP + 48 H+ + Isohexadecanoyllipoteichoic acid (n=24), linked, D-alanine substituted  (cytosol)
   Genes: ATN24_RS04715

174. Maltodextrin glucosidase (dextrin) (rxn09989_c0)
   5 H2O + Dextrin → 6 D-Glucose  (cytosol)
   Genes: ATN24_RS11065

175. ATP:D-fructose 6-phosphotransferase (rxn00547_c0), EC 2.7.1.1, 2.7.1.4
   ATP + D-Fructose ⇌ ADP + H+ + D-fructose-6-phosphate  (cytosol)
   Genes: ATN24_RS00805

176. D-mannose-6-phosphate aldose-ketose-isomerase (rxn00559_c0), EC 5.3.1.8
   D-mannose-6-phosphate ⇌ D-fructose-6-phosphate  (cytosol)
   Genes: ATN24_RS15285 and ATN24_RS10655

177. D-glucose-6-phosphate aldose-ketose-isomerase (rxn00558_c0), EC 5.3.1.9
   D-glucose-6-phosphate ⇌ D-fructose-6-phosphate  (cytosol)
   Genes: ATN24_RS03245

178. teichuronic acid (n=45), unlinked, GalNAc-GlcA repeated (rxn09996_c0)
   45 UDPglucuronate + 45 UDP-N-acetyl-D-galactosamine ⇌ 45 UDP + 45 UMP + teichuronic acid (GlcA + GalNac, 45 repeating unit)  (cytosol)
   Genes: ATN24_RS06615 and ATN24_RS15750

179. 2-Acetolactate methylmutase (rxn02187_c0), EC 5.4.99.3
   ALCTT ⇌ 2-Oxo-3-hydroxyisovalerate  (cytosol)
   Genes: ATN24_RS02700

180. 3-Oxooctodecanoyl-ACP:malonyl-[acyl-carrier-protein] C-acyltransferase (decarboxylating) (rxn05460_c0), EC 2.3.1.0
   hexadecanoyl-acp + Malonyl-acyl-carrierprotein- → CO2 + ACP + 3-Oxooctodecanoyl-ACP  (cytosol)
   Genes: ATN24_RS07060 and ATN24_RS07035

181. 3-Hydroxyoctodecanoyl-ACP:NADP+ oxidoreductase (rxn05461_c0), EC 1.1.1.0
   NADPH + H+ + 3-Oxooctodecanoyl-ACP ⇌ NADP + 3-Hydroxyoctodecanoyl-ACP  (cytosol)
   Genes: ATN24_RS08040 and ATN24_RS07055 and ATN24_RS09635

182. isopentadecanoyl-lipoteichoic acid synthesis (n=24), linked, N-acetylglucosamine substituted (rxn10313_c0), EC 2.7.8.-
   24 UDP-N-acetylglucosamine + Isopentadecanoyllipoteichoic acid (n=24), linked, unsubstituted ⇌ 24 UDP + Isopentadecanoyllipoteichoic acid (n=24), linked, N-acetyl-D-glucosamine  (cytosol)
   Genes: ATN24_RS13470

183. rxn04132 (rxn04132_c0)
   H2O + 5-Hydroxyisourate → CO2 + H+ + (R)-Allantoin  (cytosol)

184. anteisopentadecanoyl-lipoteichoic acid synthesis (n=24), unlinked, D-alanine substituted (rxn10323_c0)
   24 ATP + 24 D-Alanine + Anteisopentadecanoyllipoteichoic acid (n=24), linked, unsubstituted → 24 PPi + 24 AMP + 47 H+ + Anteisopentadecanoyllipoteichoic acid (n=24), linked, D-alanine substituted  (cytosol)
   Genes: ATN24_RS04715

185. Glycerone phosphate phosphohydrolase (alkaline optimum) (rxn00743_c0), EC 3.1.3.1, 3.1.3.2
   H2O + Glycerone-phosphate → Phosphate + Glycerone  (cytosol)
   Genes: ATN24_RS14690

186. glycerol-3-phosphate: acyl-coa acyltransferase (16:0) (rxn10202_c0), EC 2.3.1.15
   H+ + Glycerol-3-phosphate + Palmitoyl-CoA → CoA + 1-hexadecanoyl-sn-glycerol 3-phosphate  (cytosol)
   Genes: ATN24_RS07475

187. palmitoyl-1-acylglycerol-3-phosphate O-acyltransferase (rxn10211_c0), EC 2.3.1.51
   Palmitoyl-CoA + 1-hexadecanoyl-sn-glycerol 3-phosphate → CoA + 1,2-dihexadecanoyl-sn-glycerol 3-phosphate  (cytosol)
   Genes: ATN24_RS04390 and ATN24_RS00935

188. Dihydrolipoamide:NAD+ oxidoreductase (rxn01241_c0), EC 1.8.1.4
   NAD + Dihydrolipoamide ⇌ NADH + H+ + Lipoamide  (cytosol)
   Genes: ATN24_RS11785

189. isohexadecanoyl-lipoteichoic acid synthesis (n=24), linked, N-acetylglucosamine substituted (rxn10315_c0), EC 2.7.8.-
   24 UDP-N-acetylglucosamine + Isohexadecanoyllipoteichoic acid (n=24), linked, unsubstituted ⇌ 24 UDP + Isohexadecanoyllipoteichoic acid (n=24), linked, N-acetyl-D-glucosamine  (cytosol)
   Genes: ATN24_RS13470

190. 6-phospho-beta-D-glucosyl-(1->4)-D-glucose 6-phosphoglucohydrolase (rxn00608_c0), EC 3.2.1.86
   H2O + cellobiose 6-phoshate → D-Glucose + D-glucose-6-phosphate  (cytosol)
   Genes: ATN24_RS16035 and ATN24_RS15895 and ATN24_RS16060 and ATN24_RS15980 and ATN24_RS15905 and ATN24_RS16065 and ATN24_RS13545 and ATN24_RS20130 and ATN24_RS19710

191. 1,4-alpha-glucan-branching enzyme (rxn05740_c0)
   Phosphate + Glycogen ⇌ Glucose-1-phosphate + glycogen(n-1)  (cytosol)
   Genes: ATN24_RS05395 or ATN24_RS02930

192. rxn04133 (rxn04133_c0)
   H2O + 5-Hydroxyisourate → CO2 + H+ + Allantoin  (cytosol)

193. Acetamide amidohydrolase (rxn00231_c0), EC 3.5.1.4
   H2O + Acetamide → NH3 + Acetate  (cytosol)
   Genes: ATN24_RS16870

194. 8-methyl-nonanoyl-ACP:malonyl-[acyl-carrier-protein] C-acyltransferase (decarboxylating) (rxn05421_c0), EC 2.3.1.0
   Malonyl-acyl-carrierprotein- + 8-methyl-nonanoyl-ACP → CO2 + ACP + 10-methyl-3-oxo-undecanoyl-ACP  (cytosol)
   Genes: ATN24_RS07060 and ATN24_RS07035

195. 10-methyl-3-oxo-undecanoyl-ACP:NADP+ oxidoreductase (rxn05422_c0), EC 1.1.1.0
   NADPH + H+ + 10-methyl-3-oxo-undecanoyl-ACP ⇌ NADP + 10-methyl-3-hydroxy-undecanoyl-ACP  (cytosol)
   Genes: ATN24_RS08040 and ATN24_RS07055 and ATN24_RS09635

196. hydrogen peroxide reductase (thioredoxin) (rxn09296_c0), EC 1.11.1.-
   H2O2 + trdrd → 2 H2O + trdox  (cytosol)
   Genes: ATN24_RS11790 and ATN24_RS05460 and ATN24_RS06885

197. myristoyl-lipoteichoic acid synthesis (n=24), linked, N-acetylglucosamine substituted (rxn10308_c0), EC 2.7.8.-
   24 UDP-N-acetylglucosamine + Myristoyllipoteichoic acid (n=24), linked, unsubstituted ⇌ 24 UDP + Myristoyllipoteichoic acid (n=24), linked, N-acetyl-D-glucosamine  (cytosol)
   Genes: ATN24_RS13470

198. 2-Methylpropanoyl-CoA:oxygen 2,3-oxidoreductase (rxn01923_c0), EC 1.3.99.2
   O2 + 2 Isobutyryl-CoA → 2 H2O + 2 Methacrylyl-CoA  (cytosol)
   Genes: ATN24_RS08900 and ATN24_RS03155

199. isotetradecanoyl-lipoteichoic acid synthesis (n=24), linked, N-acetylglucosamine substituted (rxn10312_c0), EC 2.7.8.-
   24 UDP-N-acetylglucosamine + Isotetradecanoyllipoteichoic acid (n=24), linked, unsubstituted ⇌ 24 UDP + Isotetradecanoyllipoteichoic acid (n=24), linked, N-acetyl-D-glucosamine  (cytosol)
   Genes: ATN24_RS13470

200. 10-methyl-undecanoyl-ACP:malonyl-[acyl-carrier-protein] C-acyltransferase (decarboxylating) (rxn05425_c0), EC 2.3.1.0
   Malonyl-acyl-carrierprotein- + 10-methyl-undecanoyl-ACP → CO2 + ACP + 12-methyl-3-oxo-tridecanoyl-ACP  (cytosol)
   Genes: ATN24_RS07060 and ATN24_RS07035

201. 12-methyl-3-oxo-tridecanoyl-ACP:NADP+ oxidoreductase (rxn05426_c0), EC 1.1.1.0
   NADPH + H+ + 12-methyl-3-oxo-tridecanoyl-ACP ⇌ NADP + 12-methyl-3-hydroxy-tridecanoyl-ACP  (cytosol)
   Genes: ATN24_RS08040 and ATN24_RS07055 and ATN24_RS09635

202. CDP-glycerol:poly(glycerophosphate) glycerophosphotransferase (rxn10192_c0), EC 2.7.8.12
   45 CDPglycerol + N-Acetyl-beta-D-mannosaminyl-1,4-N-acetyl-D- glucosaminyldiphosphoundecaprenol → 45 CMP + 45 H+ + Prenol-45n teichoic acid  (cytosol)

203. D-alanine-poly(phosphoribitol) ligase (rxn10191_c0), EC 6.1.1.13
   45 ATP + 45 D-Alanine + Prenol-45n teichoic acid → 45 PPi + 45 AMP + 90 H+ + Prenol-45n teichoic acid-alanine substituted  (cytosol)
   Genes: ATN24_RS04720 and ATN24_RS04715 and ATN24_RS04730 and ATN24_RS00210 and ATN24_RS04725

204. Poly(glycerol-phosphate) alpha-glucosyltransferase (rxn10193_c0), EC 2.4.1.52
   45 UDP-glucose + Prenol-45n teichoic acid → 45 UDP + Prenol-45n teichoic acid-glucose substituted  (cytosol)

205. rxn12008 (rxn12008_c0), EC 2.5.1.-
   Isopentenyldiphosphate + all-trans-Heptaprenyl diphosphate → PPi + H+ + Farnesylfarnesylgeraniol  (cytosol)

206. menaquinone biosynthesis protein-related (rxn04675_c0), EC 2.5.1.64, 4.1.1.71, 4.1.3.-
   2-Oxoglutarate + H+ + Isochorismate → CO2 + Pyruvate + SHCHC  (cytosol)

207. pyruvate ferredoxin oxidoreductase (rxn05938_c0), EC 1.2.7.1
   CO2 + Acetyl-CoA + H+ + Reducedferredoxin ⇌ CoA + Pyruvate + Oxidizedferredoxin  (cytosol)
   Genes: ATN24_RS04800 and ATN24_RS10270 and ATN24_RS11390

208. 2-Acetolactate pyruvate-lyase (carboxylating) (rxn02185_c0), EC 2.2.1.6
   TPP + ALCTT ⇌ Pyruvate + 2-Hydroxyethyl-ThPP  (cytosol)
   Genes: ATN24_RS02755 and ATN24_RS11625 and ATN24_RS11630 and ATN24_RS02785

209. (S)-2-Aceto-2-hydroxybutanoate pyruvate-lyase (carboxylating) (rxn03194_c0), EC 2.2.1.6
   2-Oxobutyrate + 2-Hydroxyethyl-ThPP ⇌ TPP + 2-Aceto-2-hydroxybutanoate  (cytosol)
   Genes: ATN24_RS02755 and ATN24_RS11630 and ATN24_RS02785 and ATN24_RS11625

210. sulphite reductase (rxn05902_c0), EC 1.8.7.1
   3 H2O + H2S + 3 Oxidizedferredoxin ⇌ 6 H+ + Sulfite + 3 Reducedferredoxin  (cytosol)
   Genes: ATN24_RS19845 and ATN24_RS05245

211. stearoyl-UDP-glucosyltransferase (monoglucosyl) (rxn10282_c0)
   UDP-glucose + 1,2-Diacyl-sn-glycerol dioctadecanoyl → UDP + Monoglucosyl-1,2 distearoylglycerol  (cytosol)

212. stearoyl-UDP-glucosyltransferase (diglucosyl) (rxn10273_c0)
   UDP-glucose + Monoglucosyl-1,2 distearoylglycerol → UDP + Diglucosyl-1,2 distearoylglycerol  (cytosol)

213. stearoyl-lipoteichoic acid synthesis (n=24), linked, unsubstituted (rxn10291_c0), EC 2.7.8.12
   24 CDPglycerol + Diglucosyl-1,2 distearoylglycerol → 24 CMP + 24 H+ + Stearoyllipoteichoic acid (n=24), linked, unsubstituted  (cytosol)

214. stearoyl-lipoteichoic acid synthesis (n=24), linked, N-acetylglucosamine substituted (rxn10309_c0), EC 2.7.8.-
   24 UDP-N-acetylglucosamine + Stearoyllipoteichoic acid (n=24), linked, unsubstituted ⇌ 24 UDP + Stearoyllipoteichoic acid (n=24), linked, N-acetyl-D-glucosamine  (cytosol)
   Genes: ATN24_RS13470

215. stearoyl-lipoteichoic acid synthesis (n=24), unlinked, D-alanine substituted (rxn10318_c0)
   24 ATP + 24 D-Alanine + Stearoyllipoteichoic acid (n=24), linked, unsubstituted → 24 PPi + 24 AMP + 48 H+ + Stearoyllipoteichoic acid (n=24), linked, D-alanine substituted  (cytosol)
   Genes: ATN24_RS04715

216. stearoyl-lipoteichoic acid synthesis (n=24), linked, glucose substituted (rxn10300_c0), EC 2.4.1.52
   24 UDP-glucose + Stearoyllipoteichoic acid (n=24), linked, unsubstituted → 24 UDP + Stearoyllipoteichoic acid (n=24), linked, glucose substituted  (cytosol)

217. isoheptadecanoyl-UDP-glucosyltransferase (monoglucosyl) (rxn10283_c0)
   UDP-glucose + 1,2-Diisoheptadecanoyl-sn-glycerol → UDP + Monoglucosyl-1,2 diisoheptadecanoylglycerol  (cytosol)

218. isoheptadecanoyl-UDP-glucosyltransferase (diglucosyl) (rxn10274_c0)
   UDP-glucose + Monoglucosyl-1,2 diisoheptadecanoylglycerol → UDP + Diglucosyl-1,2 diisoheptadecanoylglycerol  (cytosol)

219. isoheptadecanoyl-lipoteichoic acid synthesis (n=24), linked, unsubstituted (rxn10292_c0), EC 2.7.8.12
   24 CDPglycerol + Diglucosyl-1,2 diisoheptadecanoylglycerol → 24 CMP + 24 H+ + Isoheptadecanoyllipoteichoic acid (n=24), linked, unsubstituted  (cytosol)

220. isoheptadecanoyl-lipoteichoic acid synthesis (n=24), linked, N-acetylglucosamine substituted (rxn10310_c0), EC 2.7.8.-
   24 UDP-N-acetylglucosamine + Isoheptadecanoyllipoteichoic acid (n=24), linked, unsubstituted ⇌ 24 UDP + Isoheptadecanoyllipoteichoic acid (n=24), linked, N-acetyl-D-glucosamine  (cytosol)
   Genes: ATN24_RS13470

221. isoheptadecanoyl-lipoteichoic acid synthesis (n=24), unlinked, D-alanine substituted (rxn10319_c0)
   24 ATP + 24 D-Alanine + Isoheptadecanoyllipoteichoic acid (n=24), linked, unsubstituted → 24 PPi + 24 AMP + 48 H+ + Isoheptadecanoyllipoteichoic acid (n=24), linked, D-alanine substituted  (cytosol)
   Genes: ATN24_RS04715

222. isoheptadecanoyl-lipoteichoic acid synthesis (n=24), linked, glucose substituted (rxn10301_c0), EC 2.4.1.52
   24 UDP-glucose + Isoheptadecanoyllipoteichoic acid (n=24), linked, unsubstituted → 24 UDP + Isoheptadecanoyllipoteichoic acid (n=24), linked, glucose substituted  (cytosol)

223. 2-octaprenyl-6-methoxyphenol hydroxylase (rxn12224_c0)
   O2 + 2-Octaprenyl-6-methoxyphenol → H2O + 2-Octaprenyl-6-methoxy-1,4-benzoquinone  (cytosol)

224. 2-octaprenylphenol hydroxylase (rxn12225_c0)
   O2 + 2 2-Octaprenylphenol → 2 2-Octaprenyl-6-hydroxyphenol  (cytosol)

225. TECA4S (rxn10197_c0)
   H2O + 30 UDP-glucose + 30 UDP-N-acetyl-D-galactosamine → 30 UDP + 30 H+ + 30 UMP + tcam  (cytosol)

226. S-Adenosyl-L-methionine hydrolase (rxn00125_c0), EC 3.3.1.2
   H+ + 5-Methylthioadenosine + L-Homoserine → H2O + S-Adenosyl-L-methionine  (cytosol)

227. Methyltransferase (rxn11944_c0), EC 2.1.1.-
   S-Adenosyl-L-methionine + Tetrahydropteroyltri-L-glutamate → S-Adenosyl-homocysteine + H+ + 5-Methyltetrahydropteroyltri-L-glutamate  (cytosol)
   Genes: ATN24_RS17980

228. Adenosine 3',5'-bisphosphate 3'-phosphohydrolase (rxn00137_c0), EC 3.1.3.7
   H2O + Adenosine 3-5-bisphosphate → Phosphate + AMP  (cytosol)

229. anteisoheptadecanoyl-UDP-glucosyltransferase (monoglucosyl) (rxn10284_c0)
   UDP-glucose + 1,2-Dianteisoheptadecanoyl-sn-glycerol → UDP + Monoglucosyl-1,2 dianteisoheptadecanoylglycerol  (cytosol)

230. anteisoheptadecanoyl-UDP-glucosyltransferase (diglucosyl) (rxn10275_c0)
   UDP-glucose + Monoglucosyl-1,2 dianteisoheptadecanoylglycerol → UDP + Diglucosyl-1,2 dianteisoheptadecanoylglycerol  (cytosol)

231. anteisoheptadecanoyl-lipoteichoic acid synthesis (n=24), linked, unsubstituted (rxn10293_c0), EC 2.7.8.12
   24 CDPglycerol + Diglucosyl-1,2 dianteisoheptadecanoylglycerol → 24 CMP + 24 H+ + Anteisoheptadecanoyllipoteichoic acid (n=24), linked, unsubstituted  (cytosol)

232. anteisoheptadecanoyl-lipoteichoic acid synthesis (n=24), linked, N-acetylglucosamine substituted (rxn10311_c0), EC 2.7.8.-
   24 UDP-N-acetylglucosamine + Anteisoheptadecanoyllipoteichoic acid (n=24), linked, unsubstituted ⇌ 24 UDP + Anteisoheptadecanoyllipoteichoic acid (n=24), linked, N-acetyl-D-glucosamine  (cytosol)
   Genes: ATN24_RS13470

233. anteisoheptadecanoyl-lipoteichoic acid synthesis (n=24), unlinked, D-alanine substituted (rxn10320_c0)
   24 ATP + 24 D-Alanine + Anteisoheptadecanoyllipoteichoic acid (n=24), linked, unsubstituted → 24 PPi + 24 AMP + 48 H+ + Anteisoheptadecanoyllipoteichoic acid (n=24), linked, D-alanine substituted  (cytosol)
   Genes: ATN24_RS04715

234. anteisoheptadecanoyl-lipoteichoic acid synthesis (n=24), linked, glucose substituted (rxn10302_c0), EC 2.4.1.52
   24 UDP-glucose + Anteisoheptadecanoyllipoteichoic acid (n=24), linked, unsubstituted → 24 UDP + Anteisoheptadecanoyllipoteichoic acid (n=24), linked, glucose substituted  (cytosol)